De Novo Triacylglycerol Biosynthesis TG(18:1(9Z)/16:1(9Z)/20:5(5Z,8Z,11Z,14Z,17Z)) (SMP0155100, PW156769)

Organism: Bos taurus
Category: Metabolite Pathway / Metabolic
Propagated by homology from SMP0022277

Description
A triglyceride (TG, triacylglycerol, TAG, or triacylglyceride) is an ester derived from glycerol and three fatty acids. Triglycerides are the main constituents of body fat in humans and other animals, as well as vegetable fat. They are also present in the blood to enable the bidirectional transference of adipose fat and blood glucose from the liver, and are a major component of human skin oils. (Wikipedia) De novo biosynthesis of triglycerides is also known as the phosphatidic acid pathway, and it is mainly associated with the liver and adipose tissue. All membrane-localized enzymes are coloured dark green in the image. First, dihydroxyacetone phosphate (or glycerone phosphate) from glycolysis is used by the cytosolic enzyme glycerol-3-phosphate dehydrogenase [NAD(+)] to synthesize sn-glycerol 3-phosphate. Second, the mitochondrial outer membrane enzyme glycerol-3-phosphate acyltransferase esterifies an acyl-group to the sn-1 position of sn-glycerol 3-phosphate to form 1-acyl-sn-glycerol 3-phosphate (lysophosphatidic acid or LPA). The next three steps are localized to the endoplasmic reticulum membrane. The enzyme 1-acyl-sn-glycerol-3-phosphate acyltransferase converts LPA into phosphatidic acid (1,2-diacyl-sn-glycerol 3-phosphate) by esterifying an acyl-group to the sn-2 position of the glycerol backbone. Next, magnesium-dependent phosphatidate phosphatase catalyzes the conversion of phosphatidic acid into diacylglycerol. Last, the enzyme diacylglycerol O-acyltransferase synthesizes triacylglycerol from diacylglycerol and a fatty acyl-CoA.

Reactions among these elements
1. Dihydroxyacetone phosphate + NADH => Glycerol 3-phosphate + NAD; catalysed by Glycerol-3-phosphate dehydrogenase [NAD(+)], cytoplasmic (GPD1)
2. Oleoyl-CoA + Glycerol 3-phosphate => Coenzyme A + LysoPA(18:1(9Z)/0:0); catalysed by Glycerol-3-phosphate acyltransferase (GNPAT), glycerol-3-phosphate acyltransferase
3. LysoPA(18:1(9Z)/0:0) + Palmitoleyl-CoA => Coenzyme A + PA(18:1(9Z)/16:1(9Z)); catalysed by 1-Acyl-sn-glycerol-3-phosphate acyltransferase
4. PA(18:1(9Z)/16:1(9Z)) + Water => DG(18:1(9Z)/16:1(9Z)/0:0) + Phosphate; catalysed by Phosphatidate phosphatase
5. DG(18:1(9Z)/16:1(9Z)/0:0) + Eicosapentaenoyl-CoA => TG(18:1(9Z)/16:1(9Z)/20:5(5Z,8Z,11Z,14Z,17Z)) + Coenzyme A; catalysed by Diacylglycerol O-acyltransferase

Proteins
Glycerol-3-phosphate dehydrogenase [NAD(+)], cytoplasmic (GPD1, Q5EA88)

Metabolites
Coenzyme A; DG(18:1(9Z)/16:1(9Z)/0:0); Dihydroxyacetone phosphate; Eicosapentaenoyl-CoA; Glycerol 3-phosphate; Hydrogen Ion; LysoPA(18:1(9Z)/0:0); NAD; NADH; Oleoyl-CoA; PA(18:1(9Z)/16:1(9Z)); Palmitoleyl-CoA; Phosphate; TG(18:1(9Z)/16:1(9Z)/20:5(5Z,8Z,11Z,14Z,17Z)); Water

References
PMID 16305752, PMID 16276094, PMID 11860120, PMID 19393038, PMID 11827942, PMID 12077321